Path2Models BMID000000141912: Valine, leucine and isoleucine biosynthesis
Organism: Chlorobaculum parvum (strain NCIB 8327)
24 reactions and 17 genes.
The model assigns no subsystems; reactions are grouped by the KEGG pathway of their KEGG reaction, so a group may be only a fragment of its pathway. Arrows are two-way because the pipeline did not curate directions.

reaction | equation | compartment | EC | gene rule | PMID
R03898 | H2O + citraconate(2-) <-> D-erythro-3-methylmalate(2-) | intracellular | 4.2.1.35 | Cpar_0629 or Cpar_0630 | -
(2R,3S)-3-methylmalate:NAD+ oxidoreductase | NADH(2-) + CO(2) + 2-oxobutanoate <-> D-erythro-3-methylmalate(2-) + NAD(+) | intracellular | 1.1.1.85, 1.1.1.n5 | Cpar_0631 | -
3-Isopropylmalate:NAD+ oxidoreductase | H(+) + NADH(2-) + (2S)-2-isopropyl-3-oxosuccinate(2-) <-> NAD(+) + (2R,3S)-3-isopropylmalate(2-) | intracellular | 1.1.1.85 | Cpar_0631 or MetaCyc_GH95_650_MONOMER | -
3-Isopropylmalate hydro-lyase | (2R,3S)-3-isopropylmalate(2-) <-> 2-isopropylmaleate(2-) + H2O | intracellular | 4.2.1.33 | Cpar_0629 or Cpar_0630 or MetaCyc_GH95_649_MONOMER | -
2-Isopropylmalate hydro-lyase | (2S)-2-isopropylmalate(2-) <-> 2-isopropylmaleate(2-) + H2O | intracellular | 4.2.1.33 | Cpar_0629 or Cpar_0630 or MetaCyc_GH95_649_MONOMER | -
L-leucine:NAD+ oxidoreductase (deaminating) | H(+) + NADH(2-) + NH4(+) + 4-methyl-2-oxopentanoate <-> L-leucine zwitterion + H2O + NAD(+) | intracellular | 1.4.1.9 | Cpar_1531 | -
L-Leucine:2-oxoglutarate aminotransferase | 4-methyl-2-oxopentanoate + L-glutamate <-> L-leucine zwitterion + 2-oxoglutarate | intracellular | 2.6.1.42, 2.6.1.6, 2.6.1.67 | Cpar_1531 or MetaCyc_GH95_1574_MONOMER | -
L-Valine:2-oxoglutarate aminotransferase | 3-methyl-2-oxobutanoate + L-glutamate <-> L-valine zwitterion + 2-oxoglutarate | intracellular | 2.6.1.42, 2.6.1.6 | Cpar_1531 or MetaCyc_GH95_1574_MONOMER | -
L-Isoleucine:2-oxoglutarate aminotransferase | 2-oxoglutarate + L-isoleucine zwitterion <-> (S)-3-methyl-2-oxovalerate + L-glutamate | intracellular | 2.6.1.42, 2.6.1.67 | Cpar_1531 or MetaCyc_GH95_1574_MONOMER | -
(R)-2,3-Dihydroxy-3-methylpentanoate hydro-lyase | H2O + (S)-3-methyl-2-oxovalerate <-> (2R,3R)-2,3-dihydroxy-3-methylpentanoate | intracellular | 4.2.1.9 | Cpar_0635 or MetaCyc_GH95_654_MONOMER | -
(R)-2,3-Dihydroxy-3-methylpentanoate:NADP+ oxidoreductase (isomerizing) | H(+) + (R)-3-hydroxy-3-methyl-2-oxopentanoate + NADPH <-> (2R,3R)-2,3-dihydroxy-3-methylpentanoate + NADP(+) | intracellular | 1.1.1.86 | Cpar_0632 | -
(R)-2,3-Dihydroxy-3-methylbutanoate:NADP+ oxidoreductase (isomerizing) | H(+) + 3-hydroxy-3-methyl-2-oxobutanoate + NADPH <-> NADP(+) + 2,3-dihydroxy-3-methylbutanoate | intracellular | 1.1.1.86 | Cpar_0632 | -
2,3-Dihydroxy-3-methylbutanoate hydro-lyase | 2,3-dihydroxy-3-methylbutanoate <-> H2O + 3-methyl-2-oxobutanoate | intracellular | 4.2.1.9 | Cpar_0635 or MetaCyc_GH95_654_MONOMER | -
acetyl-CoA:3-methyl-2-oxobutanoate C-acetyltransferase (thioester-hydrolysing, carboxymethyl-forming) | H2O + acetyl-CoA(4-) + 3-methyl-2-oxobutanoate <-> H(+) + CoA + (2S)-2-isopropylmalate(2-) | intracellular | 2.3.3.13, 4.1.3.12 | Cpar_0137 or Cpar_0628 or MetaCyc_GH95_145_MONOMER | -
L-Valine:pyruvate aminotransferase | 3-methyl-2-oxobutanoate + L-alanine zwitterion <-> L-valine zwitterion + pyruvate | intracellular | 2.6.1.66 | Cpar_1531 | -
pyruvate:2-oxobutanoate acetaldehydetransferase (decarboxylating) | H(+) + 2-oxobutanoate + pyruvate <-> (S)-2-hydroxy-2-ethyl-3-oxobutanoate + CO(2) | intracellular | 2.2.1.6, 4.1.3.18 | Cpar_0633 or Cpar_0634 or Cpar_1453 or MetaCyc_GH95_652_MONOMER | -
(S)-2-Aceto-2-hydroxybutanoate:NADP+ oxidoreductase (isomerizing) | (S)-2-hydroxy-2-ethyl-3-oxobutanoate <-> (R)-3-hydroxy-3-methyl-2-oxopentanoate | intracellular | 1.1.1.86, 5.4.99.3 | Cpar_0632 | -
pyruvate:pyruvate acetaldehydetransferase (decarboxylating) | H(+) + 2 pyruvate <-> CO(2) + 2-acetyllactate | intracellular | 2.2.1.6, 4.1.3.18 | Cpar_0633 or Cpar_0634 or Cpar_1453 or MetaCyc_GH95_652_MONOMER | -
2-Acetolactate methylmutase | 3-hydroxy-3-methyl-2-oxobutanoate <-> 2-acetyllactate | intracellular | 1.1.1.86, 5.4.99.3 | Cpar_0632 | -
R01652 | H(+) + (2S)-2-isopropyl-3-oxosuccinate(2-) <-> CO(2) + 4-methyl-2-oxopentanoate | intracellular | 1.1.1.85 | Cpar_0631 | -
L-Valine:NAD+ oxidoreductase(deaminating) | H(+) + NADH(2-) + NH4(+) + 3-methyl-2-oxobutanoate <-> L-valine zwitterion + H2O + NAD(+) | intracellular | 1.4.1.23, 1.4.1.9 | Cpar_1531 | -
L-Isoleucine:NAD+ oxidoreductase(deaminating) | H2O + L-isoleucine zwitterion + NAD(+) <-> H(+) + NADH(2-) + NH4(+) + (S)-3-methyl-2-oxovalerate | intracellular | 1.4.1.9 | Cpar_1531 | -
L-threonine ammonia-lyase (2-oxobutanoate-forming) | NH4(+) + 2-oxobutanoate <-> L-threonine zwitterion | intracellular | 4.3.1.19 | - | -
(R)-2-Methylmalate hydro-lyase | H2O + citraconate(2-) <-> D-citramalate(2-) | intracellular | 4.2.1.35 | Cpar_0629 or Cpar_0630 | -

Genes: Cpar_1531, MetaCyc_GH95_1574_MONOMER, Cpar_0629, Cpar_0630, Cpar_0631, Cpar_0632, MetaCyc_GH95_649_MONOMER, MetaCyc_GH95_650_MONOMER, Cpar_0137, Cpar_0628, MetaCyc_GH95_145_MONOMER, Cpar_0635, MetaCyc_GH95_654_MONOMER, Cpar_0633, Cpar_0634, Cpar_1453, MetaCyc_GH95_652_MONOMER